# Cardiolipin Biosynthesis CL(18:1(9Z)/18:2(9Z,12Z)/16:1(9Z)/14:0) (SMP0652986)

Organism: Rattus norvegicus
Category: Metabolite Pathway / Metabolic
Propagated by homology from SMP0214795

## Summary
Cardiolipin (CL) is an important component of the inner mitochondrial membrane where it constitutes about 20% of the total lipid composition. It is essential for the optimal function of numerous enzymes that are involved in mitochondrial energy metabolism (Wikipedia). Cardiolipin biosynthesis occurs mainly in the mitochondria, but there also exists an alternative synthesis route for CDP-diacylglycerol that takes place in the endoplasmic reticulum. This second route may supplement this pathway. All membrane-localized enzymes are coloured dark green in the image. First, dihydroxyacetone phosphate (or glycerone phosphate) from glycolysis is used by the cytosolic enzyme glycerol-3-phosphate dehydrogenase [NAD(+)] to synthesize sn-glycerol 3-phosphate. Second, the mitochondrial outer membrane enzyme glycerol-3-phosphate acyltransferase esterifies an acyl-group to the sn-1 position of sn-glycerol 3-phosphate to form 1-acyl-sn-glycerol 3-phosphate (lysophosphatidic acid or LPA). Third, the enzyme 1-acyl-sn-glycerol-3-phosphate acyltransferase converts LPA into phosphatidic acid (PA or 1,2-diacyl-sn-glycerol 3-phosphate) by esterifying an acyl-group to the sn-2 position of the glycerol backbone. PA is then transferred to the inner mitochondrial membrane to continue cardiolipin synthesis. Fourth, magnesium-dependent phosphatidate cytidylyltransferase catalyzes the conversion of PA into CDP-diacylglycerol. Fifth, CDP-diacylglycerol--glycerol-3-phosphate 3-phosphatidyltransferase synthesizes phosphatidylglycerophosphate (PGP). Sixth, phosphatidylglycerophosphatase and protein-tyrosine phosphatase dephosphorylates PGP to form phosphatidylglycerol (PG). Last, cardiolipin synthase catalyzes the synthesis of cardiolipin by transferring a phosphatidyl group from a second CDP-diacylglycerol to PG. It requires a divalent metal cation cofactor.

## References
PMID 15057822, PMID 22673903, PMID 15489334, PMID 15632090